One subsystem of mutant_icd (IdunBurgos/SteadierCom-Case-Studies), a genome-scale metabolic model of an organism or community that the file does not name: 72 reactions and 59 genes.
The model file names no subsystems; reactions are grouped by the subsystem or pathway that their identifiers have in BiGG, VMH, KEGG or MetaCyc, so a group may be only a fragment of its pathway.

- Sedoheptulose 7-phosphate => D-Glycero-D-manno-heptose 7-phosphate in the cytosol. Sedoheptulose 7-phosphate isomerase (EC 5.3.1.28), encoded by gmhA. KEGG R05645, R09768; MetaNetX MNXR139387.
- ATP + D-Glycero-D-manno-heptose 7-phosphate => ADP + D-Glycero-D-manno-heptose 1,7-bisphosphate + H+ in the cytosol. D-glycero-D-manno-heptose 7-phosphate kinase, encoded by hldE. MetaNetX MNXR143147.
- D-Glycero-D-manno-heptose 1,7-bisphosphate + H2O => D-Glycero-D-manno-heptose 1-phosphate + Phosphate in the cytosol. D-glycero-D-manno-heptose 1,7-bisphosphate phosphatase, encoded by gmhB. MetaNetX MNXR100380.
- ATP + D-Glycero-D-manno-heptose 1-phosphate + H+ => ADP-D-glycero-D-manno-heptose + Diphosphate in the cytosol. D-glycero-D-manno-hepose 1-phosphate adenyltransferase (EC 2.7.7.70), encoded by hldE. Rhea 27468, 27466; KEGG R05644; MetaNetX MNXR100378.
- ADP-D-glycero-D-manno-heptose => ADP-L-glycero-D-manno-heptose in the cytosol. ADP-D-glycero-D-manno-heptose epimerase (EC 5.1.3.20), encoded by hldD. Rhea 17579, 17578; KEGG R05176; MetaNetX MNXR95551.
- ADP-L-glycero-D-manno-heptose + Glucosyl-glucosyl-galactosyl-glucosyl-inner core oligosaccharide lipid A => ADP + Core oligosaccharide lipid A + H+ in the cytosol. Heptosyltransferase IV (LPS core synthesis) (EC 2.4.1.56), encoded by waaU. MetaNetX MNXR100607.
- ATP [cytosol] + Core oligosaccharide lipid A [cytosol] + H2O [cytosol] => ADP [cytosol] + Core oligosaccharide lipid A [periplasm] + H+ [cytosol] + Phosphate [cytosol]. Core oligosaccharide lipid A transport via ABC system (periplasm), encoded by msbA. MetaNetX MNXR96844.
- Core oligosaccharide lipid A + (O16 antigen)x4 undecaprenyl diphosphate => H+ + (O16 antigen)x4 core oligosaccharide lipid A + Undecaprenyl diphosphate in the periplasm. O16 anitgen (x4) ligase (periplasm), encoded by waaL. MetaNetX MNXR143257.
- ATP [cytosol] + H2O [cytosol] + (O16 antigen)x4 core oligosaccharide lipid A [periplasm] => ADP [cytosol] + H+ [cytosol] + (O16 antigen)x4 core oligosaccharide lipid A [extracellular space] + Phosphate [cytosol]. O16 antigen (x4) core oligosaccharide lipid A transport via ABC system (periplasm to extracellular), encoded by lptG and lptF and lptC and lptB and lptA and lptD and lptE. MetaNetX MNXR102075.
- Core oligosaccharide lipid A + Undecaprenyl diphosphate => Core oligosaccharide lipid A diphosphate + Undecaprenyl phosphate in the periplasm. Lipid A core kinase (periplasm), encoded by lpxT. MetaNetX MNXR96842.
- ATP [cytosol] + Core oligosaccharide lipid A diphosphate [periplasm] + H2O [cytosol] => ADP [cytosol] + Core oligosaccharide lipid A diphosphate [extracellular space] + H+ [cytosol] + Phosphate [cytosol]. Core oligosaccharide lipid A diphosphate transport via ABC system (periplasm to extracellular), encoded by lptG and lptF and lptC and lptB and lptA and lptD and lptE. MetaNetX MNXR96843.
- Undecaprenyl phosphate [periplasm] => Undecaprenyl phosphate [cytosol]. Undecaprenyl phosphate transport (cytoplasm to periplasm), no gene assigned. MetaNetX MNXR105045.
- Undecaprenyl phosphate + Uridine 5''-diphospho-{beta}-4-deoxy-4-formamido-L-arabinose => Undecaprenyl phosphate-4-amino-4-formyl-L-arabinose + UDP in the cytosol. Undecaprenyl phosphate-L-Ara4FN transferase, encoded by arnC. MetaNetX MNXR105133.
- H2O + Undecaprenyl phosphate-4-amino-4-formyl-L-arabinose => Formate + Undecaprenyl phosphate-4-amino-4-deoxy-L-arabinose in the cytosol. Undecaprenyl phosphate-L-Ara4FN formylase, encoded by arnD. MetaNetX MNXR105132.
- Undecaprenyl phosphate-4-amino-4-deoxy-L-arabinose [cytosol] => Undecaprenyl phosphate-4-amino-4-deoxy-L-arabinose [periplasm]. Transport (cytoplasm to periplasm), encoded by arnF and arnE. MetaNetX MNXR105114.
- Core oligosaccharide lipid A + Undecaprenyl phosphate-4-amino-4-deoxy-L-arabinose => 4-Amino-4-deoxy-L-arabinose modified core oligosaccharide lipid A + Undecaprenyl phosphate in the periplasm. 4-amino-4-deoxy-L-arabinotransferase (LPS lipid A modification, periplasmic face of membrane)), encoded by arnT. MetaNetX MNXR100954.
- 4-Amino-4-deoxy-L-arabinose modified core oligosaccharide lipid A [periplasm] + ATP [cytosol] + H2O [cytosol] => 4-Amino-4-deoxy-L-arabinose modified core oligosaccharide lipid A [extracellular space] + ADP [cytosol] + H+ [cytosol] + Phosphate [cytosol]. Arabinose modified core oligosaccharide lipid A transport via ABC system (periplasm to extracellular), encoded by lptG and lptF and lptC and lptB and lptA and lptD and lptE. MetaNetX MNXR95378.
- Core oligosaccharide lipid A + (enterobacterial common antigen)x4 undecaprenyl-diphosphate => (enterobacterial common antigen)x4 core oligosaccharide lipid A + H+ + Undecaprenyl diphosphate in the periplasm. Enterobacterial common antigen (x4) O-antigen ligase (periplasm), encoded by waaL. MetaNetX MNXR142825.
- ATP [cytosol] + (enterobacterial common antigen)x4 core oligosaccharide lipid A [periplasm] + H2O [cytosol] => ADP [cytosol] + (enterobacterial common antigen)x4 core oligosaccharide lipid A [extracellular space] + H+ [cytosol] + Phosphate [cytosol]. Enterobacterial common antigen (x4) core oligosaccharide lipid A transport via ABC system (periplasm to extracellular), encoded by lptG and lptF and lptC and lptB and lptA and lptD and lptE. MetaNetX MNXR97871.
- ATP [cytosol] + Core oligosaccharide lipid A [periplasm] + H2O [cytosol] => ADP [cytosol] + Core oligosaccharide lipid A [extracellular space] + H+ [cytosol] + Phosphate [cytosol]. Core oligosaccharide lipid A transport via ABC system (periplasm to extracellular), encoded by lptE and lptA and lptG and lptB and lptC and lptD and lptF. MetaNetX MNXR96845.
- Core oligosaccharide lipid A + H+ + Hexadecanoate (n-C16:0) => H2O + Hepta-acylated core oligosaccharide lipid A (E. coli) in the extracellular space. Core oligosaccharide lipid A:hexadecanoate transferase (n-C16:0) (extracellular membrane), encoded by pagP. MetaNetX MNXR101078.
- ADP-L-glycero-D-manno-heptose + KDO(2)-lipid (A) => ADP + H+ + Heptosyl-kdo2-lipidA in the cytosol. Heptosyltransferase I (LPS core synthesis) (EC 2.4), encoded by waaC. Rhea 28404, 28405; MetaNetX MNXR100602.
- ADP-L-glycero-D-manno-heptose + Heptosyl-kdo2-lipidA => ADP + H+ + Heptosyl-heptosyl-kdo2-lipidA in the cytosol. Heptosyltransferase II (LPS core synthesis) (EC 2), encoded by waaF. Rhea 28539, 28540; MetaNetX MNXR100604.
- ATP + Heptosyl-heptosyl-kdo2-lipidA => ADP + H+ + Phospho-heptosyl-heptosyl-kdo2-lipidA in the cytosol. LPS heptose kinase I (LPS core synthesis), encoded by waaP. MetaNetX MNXR138511.
- ADP-L-glycero-D-manno-heptose + Phospho-heptosyl-heptosyl-kdo2-lipidA => ADP + H+ + Heptosyl-phospho-heptosyl-heptosyl-kdo2-lipidA in the cytosol. Heptosyltransferase III (LPS core synthesis), encoded by waaQ. MetaNetX MNXR100606.
- ATP + Heptosyl-phospho-heptosyl-heptosyl-kdo2-lipidA => ADP + H+ + Phospho-heptosyl-phospho-heptosyl-heptosyl-kdo2-lipidA in the cytosol. LPS heptose kinase II (LPS core synthesis), encoded by waaY. MetaNetX MNXR138512.
- CMP-3-deoxy-D-manno-octulosonate + Phospho-heptosyl-phospho-heptosyl-heptosyl-kdo2-lipidA => CMP + H+ + Kdo-phospho-heptosyl-phospho-heptosyl-heptosyl-kdo2-lipidA in the cytosol. 3-deoxy-D-manno-octulosonic acid transferase III (LPS core biosynthesis), encoded by waaZ. MetaNetX MNXR101686.
- DTDP-L-rhamnose + Kdo-phospho-heptosyl-phospho-heptosyl-heptosyl-kdo2-lipidA => DTDP + H+ + Inner core oligosaccharide lipid A (E coli) in the cytosol. Rhamnosyltransferase I (LPS core biosynthesis), encoded by waaS. MetaNetX MNXR104025.
- Inner core oligosaccharide lipid A (E coli) + UDPglucose => Glucosyl-inner core oligosaccharide lipid A + H+ + UDP in the cytosol. Glucosyltransferase I (LPS core synthesis), encoded by waaG. MetaNetX MNXR143137.
- Glucosyl-inner core oligosaccharide lipid A + UDPglucose => Galactosyl-glucosyl-inner core oligosaccharide lipid A + H+ + UDP in the cytosol. Galactosyltransferase I (LPS core synthesis), encoded by waaB. MetaNetX MNXR143120.
- Galactosyl-glucosyl-inner core oligosaccharide lipid A + UDPglucose => Glucosyl-galactosyl-glucosyl-inner core oligosaccharide lipid A + H+ + UDP in the cytosol. Glucosyltransferase II (LPS core synthesis), encoded by waaO. MetaNetX MNXR143138.
- Glucosyl-galactosyl-glucosyl-inner core oligosaccharide lipid A + UDPglucose => Glucosyl-glucosyl-galactosyl-glucosyl-inner core oligosaccharide lipid A + H+ + UDP in the cytosol. Glucosyltransferase III (LPS core synthesis), encoded by waaR. MetaNetX MNXR143139.
- D-Arabinose 5-phosphate + H2O + Phosphoenolpyruvate => 3-Deoxy-D-manno-octulosonate 8-phosphate + Phosphate in the cytosol. 3-deoxy -D-manno-octulosonic -acid 8-phosphate synthase (EC 2.5.1.55), encoded by kdsA. Rhea 14054, 14053; KEGG R03254; MetaNetX MNXR141202.
- H2O + 3-Deoxy-D-manno-octulosonate 8-phosphate => 3-Deoxy-D-manno-2-octulosonate + Phosphate in the cytosol. 3-deoxy-manno-octulosonate-8-phosphatase (EC 3.1.3.45), encoded by kdsC. Rhea 11501, 11503; MetaNetX MNXR141191.
- CTP + 3-Deoxy-D-manno-2-octulosonate => CMP-3-deoxy-D-manno-octulosonate + Diphosphate in the cytosol. 3-deoxy-manno-octulosonate cytidylyltransferase (EC 2.7.7.38), encoded by kdsB. Rhea 23449, 23448; MetaNetX MNXR100932.
- CMP-3-deoxy-D-manno-octulosonate + 2,3,2'3'-Tetrakis(beta-hydroxymyristoyl)-D-glucosaminyl-1,6-beta-D-glucosamine 1,4'-bisphosphate => CMP + H+ + KDO-lipid IV(A) in the cytosol. 3-deoxy-D-manno-octulosonic acid transferase (EC 2.4.99.12), encoded by waaA. Rhea 28067, 28068; KEGG R04658; MetaNetX MNXR101683.
- CMP-3-deoxy-D-manno-octulosonate + KDO-lipid IV(A) => CMP + H+ + KDO(2)-lipid IV(A) in the cytosol. 3-deoxy-D-manno-octulosonic acid transferase (EC 2.4.99.13), encoded by waaA. Rhea 28063, 28062; KEGG R05074, R06285; MetaNetX MNXR101684.
- Dodecanoyl-ACP (n-C12:0ACP) + KDO(2)-lipid IV(A) => Acyl carrier protein + KDO(2)-lipid IV(A) with laurate in the cytosol. Endotoxin Synthesis (lauroyl transferase) (EC 2.3.1.241), encoded by lpxL. MetaNetX MNXR97899.
- (R)-3-Hydroxytetradecanoyl-[acyl-carrier protein] + UDP-N-acetyl-D-glucosamine <=> Acyl carrier protein + UDP-3-O-(3-hydroxytetradecanoyl)-N-acetylglucosamine in the cytosol. UDP-N-acetylglucosamine acyltransferase (EC 2.3.1.129), encoded by acpP and lpxA. KEGG R04567; MetaNetX MNXR105028.
- H2O + UDP-3-O-(3-hydroxytetradecanoyl)-N-acetylglucosamine => Acetate + UDP-3-O-(3-hydroxytetradecanoyl)-D-glucosamine in the cytosol. UDP-3-O-acetylglucosamine deacetylase (EC 3.5.1.108), encoded by lpxC. Rhea 25212, 25209; KEGG R04587; MetaNetX MNXR105110.
- (R)-3-Hydroxytetradecanoyl-[acyl-carrier protein] + UDP-3-O-(3-hydroxytetradecanoyl)-D-glucosamine => Acyl carrier protein + H+ + UDP-2,3-bis(3-hydroxytetradecanoyl)glucosamine in the cytosol. UDP-3-O-(3-hydroxymyristoyl)glucosamine acyltransferase (EC 2.3.1.191), encoded by lpxD. KEGG R04550; MetaNetX MNXR105007.
- H2O + UDP-2,3-bis(3-hydroxytetradecanoyl)glucosamine => 2 H+ + 2,3-Bis(3-hydroxytetradecanoyl)-beta-D-glucosaminyl 1-phosphate + UMP in the cytosol. UDP-sugar hydrolase (EC 3.6.1.54), encoded by lpxH. Rhea 25216, 25215; KEGG R04549; MetaNetX MNXR105170.
- 2,3-Bis(3-hydroxytetradecanoyl)-beta-D-glucosaminyl 1-phosphate + UDP-2,3-bis(3-hydroxytetradecanoyl)glucosamine => H+ + Lipid A Disaccharide + UDP in the cytosol. Lipid A disaccaride synthase (EC 2.4.1.182), encoded by lpxB. Rhea 22668, 22669; KEGG R04606; MetaNetX MNXR101119.
- ATP + Lipid A Disaccharide => ADP + H+ + 2,3,2'3'-Tetrakis(beta-hydroxymyristoyl)-D-glucosaminyl-1,6-beta-D-glucosamine 1,4'-bisphosphate in the cytosol. Tetraacyldisaccharide 4'kinase (EC 2.7.1.130), encoded by lpxK. Rhea 20702, 20701; KEGG R04657; MetaNetX MNXR104762.
- KDO(2)-lipid IV(A) with laurate + Myristoyl-ACP (n-C14:0ACP) => Acyl carrier protein + KDO(2)-lipid (A) in the cytosol. Endotoxin Synthesis (myristoyl transferase) (EC 2.3.1.243), encoded by lpxM. MetaNetX MNXR97901.
- ATP [cytosol] + H2O [cytosol] + KDO(2)-lipid (A) [cytosol] => ADP [cytosol] + H+ [cytosol] + KDO(2)-lipid (A) [periplasm] + Phosphate [cytosol]. Lipid A transport via ABC system (periplasm), encoded by msbA. Rhea 35251, 35254; MetaNetX MNXR101082.
- KDO(2)-lipid (A) + Phosphatidylethanolamine (dihexadec-9enoyl, n-C16:1) => 1,2-Diacyl-sn-glycerol (dihexadec-9-enoyl, n-C16:1) + Phosphoethanolamine KDO(2)-lipid (A) in the periplasm. Phosphoethanolamine transferase (c-C16:1), encoded by eptB. MetaNetX MNXR102499.
- ATP [cytosol] + Phosphoethanolamine KDO(2)-lipid (A) [periplasm] + H2O [cytosol] => ADP [cytosol] + Phosphoethanolamine KDO(2)-lipid (A) [extracellular space] + H+ [cytosol] + Phosphate [cytosol]. Phosphoethanolamine lipid A transport via ABC system (periplasm to extracellular), encoded by lptG and lptF and lptC and lptB and lptA and lptD and lptE. MetaNetX MNXR97922.
- ATP [cytosol] + H2O [cytosol] + KDO(2)-lipid (A) [periplasm] => ADP [cytosol] + H+ [cytosol] + KDO(2)-lipid (A) [extracellular space] + Phosphate [cytosol]. Lipid A transport via ABC system (periplasm to extracellular), encoded by lptG and lptF and lptC and lptB and lptA and lptD and lptE. MetaNetX MNXR101083.
- H+ + Hexadecanoate (n-C16:0) + KDO(2)-lipid (A) => H2O + Hepta-acylated KDO(2)-lipid (A) in the extracellular space. Lipid A:hexadecanoate transferase (n-C16:0) (extracellular membrane), encoded by pagP. MetaNetX MNXR101079.
- KDO(2)-lipid (A) + Phosphatidylethanolamine (dioctadec-11-enoyl, n-C18:1) => 1,2-Diacyl-sn-glycerol (dioctadec-11-enoyl, n-C18:1) + Phosphoethanolamine KDO(2)-lipid (A) in the periplasm. Phosphoethanolamine transferase (c-C16:1), encoded by eptB. MetaNetX MNXR102500.
- Cis-hexadec-9-enoyl-[acyl-carrier protein] (n-C16:1) + KDO(2)-lipid IV(A) => Acyl carrier protein + KDO(2)-lipid IV(A) with palmitoleoyl in the cytosol. Endotoxin Synthesis (palmitoleoyl ACP), encoded by lpxP. MetaNetX MNXR97903.
- KDO(2)-lipid IV(A) with palmitoleoyl + Myristoyl-ACP (n-C14:0ACP) => Acyl carrier protein + Cold adapted KDO(2)-lipid (A) in the cytosol. Endotoxin Synthesis (myristoyl transferase), encoded by lpxM. MetaNetX MNXR97904.
- ATP [cytosol] + H2O [cytosol] + Cold adapted KDO(2)-lipid (A) [cytosol] => ADP [cytosol] + H+ [cytosol] + Cold adapted KDO(2)-lipid (A) [periplasm] + Phosphate [cytosol]. Lipid (cold) A transport via ABC system (periplasm), encoded by msbA. MetaNetX MNXR101077.
- ATP [cytosol] + H2O [cytosol] + Cold adapted KDO(2)-lipid (A) [periplasm] => ADP [cytosol] + H+ [cytosol] + Cold adapted KDO(2)-lipid (A) [extracellular space] + Phosphate [cytosol]. Cold lipid A transport via ABC system (periplasm to extracellular), encoded by lptG and lptF and lptC and lptB and lptA and lptD and lptE. MetaNetX MNXR96766.
- Undecaprenyl-diphospho N-acetylglucosamine-N-acetylmannosaminuronate-N-acetamido-4,6-dideoxy-D-galactose [cytosol] => Undecaprenyl-diphospho N-acetylglucosamine-N-acetylmannosaminuronate-N-acetamido-4,6-dideoxy-D-galactose [periplasm]. Enterobacterial common antigen transferase (flippase, cytoplasm to periplasm), encoded by wzxE. MetaNetX MNXR97878.
- 2 Undecaprenyl-diphospho N-acetylglucosamine-N-acetylmannosaminuronate-N-acetamido-4,6-dideoxy-D-galactose => (enterobacterial common antigen)x2 undecaprenyl-diphosphate + H+ + Undecaprenyl diphosphate in the periplasm. Enterobacterial common antigen polymerase (periplasm), encoded by wzzE and wzyE. MetaNetX MNXR97874.
- (enterobacterial common antigen)x2 undecaprenyl-diphosphate + Undecaprenyl-diphospho N-acetylglucosamine-N-acetylmannosaminuronate-N-acetamido-4,6-dideoxy-D-galactose => (enterobacterial common antigen)x3 undecaprenyl-diphosphate + H+ + Undecaprenyl diphosphate in the periplasm. Enterobacterial common antigen polymerase (periplasm), encoded by wzzE and wzyE. MetaNetX MNXR142826.
- (enterobacterial common antigen)x3 undecaprenyl-diphosphate + Undecaprenyl-diphospho N-acetylglucosamine-N-acetylmannosaminuronate-N-acetamido-4,6-dideoxy-D-galactose => (enterobacterial common antigen)x4 undecaprenyl-diphosphate + H+ + Undecaprenyl diphosphate in the periplasm. Enterobacterial common antigen polymerase (periplasm), encoded by wzzE and wzyE. MetaNetX MNXR142827.
- Acetyl-CoA + Rhamanosyl-N-acetylglucosamyl-undecaprenyl diphosphate => O-acetyl-rhamanosyl-N-acetylglucosamyl-undecaprenyl diphosphate + CoA in the cytosol. Rhamanosyl-N-acetylglucosamyl-undecaprenyl diphosphate O-acetyltransferase (LPS O16 antigen biosynthesis), encoded by wbbJ. MetaNetX MNXR102081.
- O-acetyl-rhamanosyl-N-acetylglucosamyl-undecaprenyl diphosphate + UDPglucose => Glucosyl-O-acetyl-rhamanosyl-N-acetylglucosamyl-undecaprenyl diphosphate + H+ + UDP in the cytosol. Glucosyltransferase I (LPS O16 antigen biosynthesis), encoded by wbbK. MetaNetX MNXR143258.
- Glucosyl-O-acetyl-rhamanosyl-N-acetylglucosamyl-undecaprenyl diphosphate + UDP-D-galacto-1,4-furanose => Galactofuranosyl-glucosyl-O-acetyl-rhamanosyl-N-acetylglucosamyl-undecaprenyl diphosphate + H+ + UDP in the cytosol. Galactofuranosyltransferase (LPS O16 antigen biosynthesis), encoded by wbbI. MetaNetX MNXR102085.
- Galactofuranosyl-glucosyl-O-acetyl-rhamanosyl-N-acetylglucosamyl-undecaprenyl diphosphate + UDPglucose => H+ + O16 antigen undecaprenyl diphosphate + UDP in the cytosol. Glucosyltransferase II (LPS O16 antigen biosynthesis), no gene assigned. MetaNetX MNXR143259.
- O16 antigen undecaprenyl diphosphate [cytosol] => O16 antigen undecaprenyl diphosphate [periplasm]. O16 antigen (flippase, cytoplasm to periplasm), encoded by wzxB. MetaNetX MNXR102082.
- (O16 antigen)x2 undecaprenyl diphosphate + O16 antigen undecaprenyl diphosphate => H+ + (O16 antigen)x3 undecaprenyl diphosphate + Undecaprenyl diphosphate in the periplasm. O16 antigen polymerase (periplasm), encoded by wzzB and wbbH. MetaNetX MNXR138661.
- (O16 antigen)x3 undecaprenyl diphosphate + O16 antigen undecaprenyl diphosphate => H+ + (O16 antigen)x4 undecaprenyl diphosphate + Undecaprenyl diphosphate in the periplasm. O16 antigen polymerase (periplasm), encoded by wzzB and wbbH. MetaNetX MNXR138662.
- 2 O16 antigen undecaprenyl diphosphate => H+ + (O16 antigen)x2 undecaprenyl diphosphate + Undecaprenyl diphosphate in the periplasm. O16 antigen polymerase (periplasm), encoded by wzzB and wbbH. MetaNetX MNXR102078.
- NAD+ + UDP-D-glucuronate => CO2 + NADH + UDP-4-keto-pyranose in the cytosol. UDP-glucuronate C-4'' decarboxylase (EC 1.1.1.305), encoded by arnA. Rhea 24703, 24705; KEGG R07658; MetaNetX MNXR105064.
- L-Glutamate + UDP-4-keto-pyranose <=> 2-Oxoglutarate + Uridine 5''-diphospho-{beta}-4-deoxy-4-amino-L-arabinose in the cytosol. UDP-4''-ketopentose:UDP-4-amino-4-deoxy-L-arabinose aminotransferase (EC 2.6.1.87), encoded by arnB. Rhea 24712, 24710; KEGG R07659; MetaNetX MNXR105074.
- 10-Formyltetrahydrofolate + Uridine 5''-diphospho-{beta}-4-deoxy-4-amino-L-arabinose => H+ + 5,6,7,8-Tetrahydrofolate + Uridine 5''-diphospho-{beta}-4-deoxy-4-formamido-L-arabinose in the cytosol. UDP-L-Ara4N formyltransferase (EC 2.1.2.13), encoded by arnA. Rhea 24708, 24706; KEGG R07660; MetaNetX MNXR105113.
- ATP [cytosol] + H2O [cytosol] + KDO(2)-lipid IV(A) [periplasm] => ADP [cytosol] + H+ [cytosol] + KDO(2)-lipid IV(A) [extracellular space] + Phosphate [cytosol]. KDO(2)-lipid IV A transport via ABC system (periplasm to extracellular), encoded by lptG and lptF and lptC and lptB and lptA and lptD and lptE. MetaNetX MNXR100900.
- 3-hydroxybenzoyl-CoA + H2O => 3-Hydroxybenzoate + CoA in the cytosol. 3-hydroxybenzoyl-CoA thioesterase, encoded by entH.

Genes: waaA, lpxH, lpxB, lpxK, kdsB, lpxL, lpxM, lpxP, gmhB, gmhA, hldD, hldE, kdsA, kdsC, lpxD, lpxC, acpP, lpxA, wbbK, wzzB, wbbH, waaL, pagP, waaG, msbA, wzzE, wzyE, waaR, waaU, arnT, wzxE, wbbJ, wbbI, wzxB, arnA, arnB, arnC, arnD, arnF, arnE, waaC, waaF, waaZ, waaS, waaB, waaO, waaP, waaQ, waaY, eptB, lptG, lptF, lptC, lptB, lptA, lptD, lptE, lpxT, entH

Subsystem: Lipopolysaccharide Biosynthesis / Recycling